SRR9274972.asm1 (Gibbons-Lab/2021_microbiome_course_data): Cell Envelope Biosynthesis
Organism: an organism or community that the file does not name
43 reactions and 27 genes.
The model file names no subsystems; reactions are grouped by the subsystem or pathway that their identifiers have in BiGG, VMH, KEGG or MetaCyc, so a group may be only a fragment of its pathway.

1. D-alanine-D-alanine ligase (reversible) (ALAALAr), EC 6.3.2.4
   2 D-Alanine + ATP <-> ADP + D-Alanyl-D-alanine + H+ + Phosphate  (cytosol)
   Genes: k141_28_247 or k141_28_36

2. UDP-N-acetylmuramoyl-L-alanyl-D-glutamyl-meso-2,6-diaminopimeloyl-D-alanyl-D-alanine synthetase (UGMDDS), EC 6.3.2.10
   D-Alanyl-D-alanine + ATP + UDP-N-acetylmuramoyl-L-alanyl-D-gamma-glutamyl-meso-2,6-diaminopimelate -> ADP + H+ + Phosphate + UDP-N-acetylmuramoyl-L-alanyl-D-glutamyl-meso-2,6-diaminopimeloyl-D-alanyl-D-alanine  (cytosol)
   Genes: k141_15_225

3. Phospho-N-acetylmuramoyl-pentapeptide-transferase (meso-2,6-diaminopimelate) (PAPPT3), EC 2.7.8.13
   Undecaprenyl phosphate + UDP-N-acetylmuramoyl-L-alanyl-D-glutamyl-meso-2,6-diaminopimeloyl-D-alanyl-D-alanine -> Undecaprenyl-diphospho-N-acetylmuramoyl-L-alanyl-D-glutamyl-meso-2,6-diaminopimeloyl-D-alanyl-D-alanine + UMP  (cytosol)
   Genes: k141_15_224

4. UDP-N-acetylglucosamine-N-acetylmuramyl-(pentapeptide)pyrophosphoryl-undecaprenol N-acetylglucosamine transferase (UAGPT3), EC 2.4.1.227
   UDP-N-acetyl-D-glucosamine + Undecaprenyl-diphospho-N-acetylmuramoyl-L-alanyl-D-glutamyl-meso-2,6-diaminopimeloyl-D-alanyl-D-alanine -> H+ + Undecaprenyl-diphospho-N-acetylmuramoyl-(N-acetylglucosamine)-L-ala-D-glu-meso-2,6-diaminopimeloyl-D-ala-D-ala + UDP  (cytosol)
   Genes: k141_15_221

5. Fatty-acid-CoA thioesterase (decanoate) (FACOAE100), EC 3.1.2.2
   Decanoyl-CoA (n-C10:0CoA) + H2O -> CoA + Decanoate (n-C10:0) + H+  (cytosol)
   Genes: k141_12_222

6. Fatty-acid-CoA thioesterase (hexanoate) (FACOAE60)
   H2O + Hexanoyl-CoA (n-C6:0CoA) -> CoA + H+ + Hexanoate (n-C6:0)  (cytosol)
   Genes: k141_12_222

7. Fatty-acid-CoA thioesterase (octanoate) (FACOAE80)
   H2O + Octanoyl-CoA (n-C8:0CoA) -> CoA + H+ + Octanoate (n-C8:0)  (cytosol)
   Genes: k141_12_222

8. Acyl-[acyl-carrier-protein] synthetase  (n-C8:0) (AACPS9), EC 6.2.1.
   Acyl carrier protein + ATP + Octanoate (n-C8:0) -> AMP + Octanoyl-ACP (n-C8:0ACP) + Diphosphate  (cytosol)
   Genes: k141_26_16

9. Fatty-acyl-ACP hydrolase (FA80ACPHi), EC 3.1.2.21
   H2O + Octanoyl-ACP (n-C8:0ACP) -> Acyl carrier protein + H+ + Octanoate (n-C8:0)  (cytosol)

10. Acyl-[acyl-carrier-protein] synthetase  (n-C14:1) (AACPS2), EC 6.2.1.20
   Acyl carrier protein + ATP + Tetradecenoate (n-C14:1) -> AMP + Diphosphate + Cis-tetradec-7-enoyl-[acyl-carrier protein] (n-C14:1)  (cytosol)
   Genes: k141_26_16

11. Fatty-acyl-ACP hydrolase (FA141ACPHi), EC 3.1.2.14
   H2O + Cis-tetradec-7-enoyl-[acyl-carrier protein] (n-C14:1) -> Acyl carrier protein + H+ + Tetradecenoate (n-C14:1)  (cytosol)
   Genes: k141_28_384

12. Acyl-[acyl-carrier-protein] synthetase  (n-C16:1) (AACPS4)
   Acyl carrier protein + ATP + Hexadecenoate (n-C16:1) -> AMP + Cis-hexadec-9-enoyl-[acyl-carrier protein] (n-C16:1) + Diphosphate  (cytosol)
   Genes: k141_26_16

13. Fatty-acyl-ACP hydrolase (FA161ACPHi), EC 3.1.2.14
   H2O + Cis-hexadec-9-enoyl-[acyl-carrier protein] (n-C16:1) -> Acyl carrier protein + H+ + Hexadecenoate (n-C16:1)  (cytosol)
   Genes: k141_28_384

14. Acyl-[acyl-carrier-protein] synthetase  (n-C12:0) (AACPS7), EC 6.2.1.
   Acyl carrier protein + ATP + Dodecanoate (n-C12:0) -> AMP + Dodecanoyl-ACP (n-C12:0ACP) + Diphosphate  (cytosol)
   Genes: k141_26_16

15. Fatty-acyl-ACP hydrolase (FA120ACPHi), EC 3.1.2.21
   Dodecanoyl-ACP (n-C12:0ACP) + H2O -> Acyl carrier protein + Dodecanoate (n-C12:0) + H+  (cytosol)
   Genes: k141_28_384

16. Fatty-acid-CoA ligase (dodecanoate transport via vectoral Co-A coupling) (FACOAL120t2pp)
   ATP [cytosol] + CoA [cytosol] + Dodecanoate (n-C12:0) [periplasm] + H+ [periplasm] -> AMP [cytosol] + Dodecanoyl-CoA (n-C12:0CoA) [cytosol] + H+ [cytosol] + Diphosphate [cytosol]
   Genes: k141_14_114 or k141_14_166

17. Fatty-acid-CoA thioesterase (dodecanoate) (FACOAE120), EC 3.1.2.2
   Dodecanoyl-CoA (n-C12:0CoA) + H2O -> CoA + Dodecanoate (n-C12:0) + H+  (cytosol)
   Genes: k141_12_222

18. Fatty-acid-CoA ligase (tetradecanoate transport via vectoral Co-A coupling) (FACOAL140t2pp)
   ATP [cytosol] + CoA [cytosol] + H+ [periplasm] + Tetradecanoate (n-C14:0) [periplasm] -> AMP [cytosol] + H+ [cytosol] + Diphosphate [cytosol] + Tetradecanoyl-CoA (n-C14:0CoA) [cytosol]
   Genes: k141_14_114 or k141_14_166

19. Fatty-acid-CoA thioesterase (tetradecanoate) (FACOAE140), EC 3.1.2.2
   H2O + Tetradecanoyl-CoA (n-C14:0CoA) -> CoA + H+ + Tetradecanoate (n-C14:0)  (cytosol)
   Genes: k141_12_222

20. Fatty-acid-CoA ligase (tetradecenoate transport via vectoral Co-A coupling) (FACOAL141t2pp)
   ATP [cytosol] + CoA [cytosol] + H+ [periplasm] + Tetradecenoate (n-C14:1) [periplasm] -> AMP [cytosol] + H+ [cytosol] + Diphosphate [cytosol] + Tetradecenoyl-CoA (n-C14:1CoA) [cytosol]
   Genes: k141_14_114 or k141_14_166

21. Fatty-acid-CoA thioesterase (tetradecenoate) (FACOAE141)
   H2O + Tetradecenoyl-CoA (n-C14:1CoA) -> CoA + H+ + Tetradecenoate (n-C14:1)  (cytosol)
   Genes: k141_12_222

22. Fatty-acid-CoA ligase (hexadecanoate transport via vectoral Co-A coupling) (FACOAL160t2pp)
   ATP [cytosol] + CoA [cytosol] + H+ [periplasm] + Hexadecanoate (n-C16:0) [periplasm] -> AMP [cytosol] + H+ [cytosol] + Palmitoyl-CoA (n-C16:0CoA) [cytosol] + Diphosphate [cytosol]
   Genes: k141_14_114 or k141_14_166

23. Fatty-acid-CoA thioesterase (hexadecanoate) (FACOAE160), EC 3.1.2.2, 3.1.2.22
   H2O + Palmitoyl-CoA (n-C16:0CoA) -> CoA + H+ + Hexadecanoate (n-C16:0)  (cytosol)
   Genes: k141_12_222

24. Fatty-acid-CoA ligase (hexadecenoate transport via vectoral Co-A coupling) (FACOAL161t2pp)
   ATP [cytosol] + CoA [cytosol] + H+ [periplasm] + Hexadecenoate (n-C16:1) [periplasm] -> AMP [cytosol] + H+ [cytosol] + Hexadecenoyl-CoA (n-C16:1CoA) [cytosol] + Diphosphate [cytosol]
   Genes: k141_14_114 or k141_14_166

25. Fatty-acid-CoA thioesterase (hexadecenoate) (FACOAE161)
   H2O + Hexadecenoyl-CoA (n-C16:1CoA) -> CoA + H+ + Hexadecenoate (n-C16:1)  (cytosol)
   Genes: k141_12_222

26. Fatty-acid-CoA ligase (octadecanoate transport via vectoral Co-A coupling) (FACOAL180t2pp)
   ATP [cytosol] + CoA [cytosol] + H+ [periplasm] + Octadecanoate (n-C18:0) [periplasm] -> AMP [cytosol] + H+ [cytosol] + Diphosphate [cytosol] + Stearoyl-CoA (n-C18:0CoA) [cytosol]
   Genes: k141_14_114 or k141_14_166

27. Fatty-acid-CoA thioesterase (octadecanoate) (FACOAE180), EC 3.1.2.2
   H2O + Stearoyl-CoA (n-C18:0CoA) -> CoA + H+ + Octadecanoate (n-C18:0)  (cytosol)
   Genes: k141_12_222

28. Fatty-acid-CoA ligase (octadecenoate transport via vectoral Co-A coupling) (FACOAL181t2pp)
   ATP [cytosol] + CoA [cytosol] + H+ [periplasm] + Octadecenoate (n-C18:1) [periplasm] -> AMP [cytosol] + H+ [cytosol] + Octadecenoyl-CoA (n-C18:1CoA) [cytosol] + Diphosphate [cytosol]
   Genes: k141_14_114 or k141_14_166

29. Fatty-acid-CoA thioesterase (octadecenoate) (FACOAE181)
   H2O + Octadecenoyl-CoA (n-C18:1CoA) -> CoA + H+ + Octadecenoate (n-C18:1)  (cytosol)
   Genes: k141_12_222

30. Glucosamine-1-phosphate N-acetyltransferase (G1PACT), EC 2.3.1.157, 2.3.1.4
   Acetyl-CoA + D-Glucosamine 1-phosphate -> N-Acetyl-D-glucosamine 1-phosphate + CoA + H+  (cytosol)
   Genes: k141_6_8

31. UDP-N-acetylglucosamine diphosphorylase (UAGDP), EC 2.7.7.23
   N-Acetyl-D-glucosamine 1-phosphate + H+ + UTP -> Diphosphate + UDP-N-acetyl-D-glucosamine  (cytosol)
   Genes: k141_6_8

32. UDP-N-acetylglucosamine 1-carboxyvinyltransferase (UAGCVT), EC 2.5.1.7
   Phosphoenolpyruvate + UDP-N-acetyl-D-glucosamine -> Phosphate + UDP-N-acetyl-3-O-(1-carboxyvinyl)-D-glucosamine  (cytosol)
   Genes: k141_28_244 or k141_28_39

33. UDP-N-acetylenolpyruvoylglucosamine reductase (UAPGR), EC 1.3.1.98
   H+ + NADPH + UDP-N-acetyl-3-O-(1-carboxyvinyl)-D-glucosamine -> NADP+ + UDP-N-acetylmuramate  (cytosol)
   Genes: k141_29_103 or k141_29_14

34. UDP-N-acetylmuramoyl-L-alanine synthetase (UAMAS), EC 6.3.2.8
   L-Alanine + ATP + UDP-N-acetylmuramate -> ADP + H+ + Phosphate + UDP-N-acetylmuramoyl-L-alanine  (cytosol)
   Genes: k141_15_220 or k141_28_102

35. UDP-N-acetylmuramoyl-L-alanyl-D-glutamate synthetase (UAMAGS), EC 6.3.2.9
   ATP + D-Glutamate + UDP-N-acetylmuramoyl-L-alanine -> ADP + H+ + Phosphate + UDP-N-acetylmuramoyl-L-alanyl-D-glutamate  (cytosol)
   Genes: k141_15_206 or k141_15_223

36. UDP-N-acetylmuramoyl-L-alanyl-D-glutamyl-meso-2,6-diaminopimelate synthetase (UAAGDS), EC 6.3.2.13
   Meso-2,6-Diaminoheptanedioate + ATP + UDP-N-acetylmuramoyl-L-alanyl-D-glutamate -> ADP + H+ + Phosphate + UDP-N-acetylmuramoyl-L-alanyl-D-gamma-glutamyl-meso-2,6-diaminopimelate  (cytosol)
   Genes: k141_15_206 or k141_15_223 or k141_15_225

37. UTP-glucose-1-phosphate uridylyltransferase (irreversible) (GALUi), EC 2.7.7.64, 2.7.7.9
   D-Glucose 1-phosphate + H+ + UTP -> Diphosphate + UDPglucose  (cytosol)
   Genes: k141_14_209 or k141_19_5

38. Glutamine-fructose-6-phosphate transaminase (GF6PTA), EC 2.6.1.16
   D-Fructose 6-phosphate + L-Glutamine -> D-Glucosamine 6-phosphate + L-Glutamate  (cytosol)
   Genes: k141_12_157

39. Phosphoglucosamine mutase (PGAMT), EC 5.4.2.10
   D-Glucosamine 1-phosphate <-> D-Glucosamine 6-phosphate  (cytosol)
   Genes: k141_21_6

40. Glutamate racemase (GLUR), EC 5.1.1.3
   D-Glutamate <-> L-Glutamate  (cytosol)
   Genes: k141_15_310

41. Myo-inositol 1-phosphatase (MI1PP), EC 3.1.3.25
   H2O + 1D-myo-Inositol 1-phosphate -> Myo-Inositol + Phosphate  (cytosol)
   Genes: k141_12_83

42. Undecaprenyl-diphosphatase (UDCPDP)
   H2O + Undecaprenyl diphosphate -> H+ + Phosphate + Undecaprenyl phosphate  (cytosol)
   Genes: k141_14_221 or k141_7_37

43. Undecaprenyl-diphosphatase (periplasm) (UDCPDPex)
   H2O + Undecaprenyl diphosphate -> H+ + Phosphate + Undecaprenyl phosphate  (extracellular space)
   Genes: k141_14_221

Genes: k141_26_16, k141_28_247, k141_28_36, k141_28_384, k141_12_222, k141_14_114, k141_14_166, k141_6_8, k141_14_209, k141_19_5, k141_12_157, k141_15_310, k141_12_83, k141_15_224, k141_21_6, k141_15_206, k141_15_223, k141_15_225, k141_28_244, k141_28_39, k141_15_221, k141_15_220, k141_28_102, k141_29_103, k141_29_14, k141_14_221, k141_7_37